TRUNC_100 (petemeng/metagenomics-best-practices): putrescine degradation I
Organism: an organism or community that the file does not name
6 reactions and 3 genes.

reaction | equation | compartment | EC | gene rule | PMID
rxn00653_c0: 3-aminopropanal:NAD+ oxidoreductase | 2 H+ + NADH + beta-Alanine ⇌ H2O + NAD + 3-Aminopropanal | cytosol | 1.2.1.3 | TRUNC_100__k141_48685_4 | -
rxn00856_c0: putrescine:2-oxoglutarate aminotransferase | Putrescine + 2-Oxoglutarate → L-Glutamate + 4-Aminobutanal | cytosol | 2.6.1.82 | TRUNC_100__k141_26498_12 or TRUNC_100__k141_50134_84 | -
rxn07225_c0: diamine:2-oxoglutarate aminotransferase | H+ + 2-Oxoglutarate + alpha,omega-Diamine ⇌ L-Glutamate + omega-Aminoaldehyde | cytosol | 2.6.1.82 | TRUNC_100__k141_26498_12 or TRUNC_100__k141_50134_84 | -
rxn01851_c0: 4-aminobutanal:NAD+ 1-oxidoreductase | H2O + NAD + 4-Aminobutanal → 2 H+ + NADH + GABA | cytosol | 1.2.1.3 | TRUNC_100__k141_48685_4 | -
rxn05118_c0: rxn05118 | 4-Aminobutanal ⇌ H2O + 1-Pyrroline | cytosol | 2.6.1.82 | TRUNC_100__k141_26498_12 or TRUNC_100__k141_50134_84 | -
rxn13788_c0: 1-pyrroline dehydrogenase | 2 H2O + NAD + 1-Pyrroline → 2 H+ + NADH + GABA | cytosol | 1.2.1.19 | TRUNC_100__k141_48685_4 | -

Genes: TRUNC_100__k141_48685_4, TRUNC_100__k141_26498_12, TRUNC_100__k141_50134_84